One subsystem of GCA_002222615.2 (dienerlab/2026_strain_course), a genome-scale metabolic model of an organism or community that the file does not name: 8 reactions and 8 genes.

1. hydrogen-carbonate:L-glutamine amido-ligase (ADP-forming, carbamate-phosphorylating), EC 6.3.5.5
   H2O + 2 ATP + L-Glutamine + H2CO3 => 2 H+ + 2 ADP + Phosphate + L-Glutamate + Carbamoylphosphate  (cytosol)
   Genes: (CP022412_2_1187 or CP022412_2_2811) and CP022412_2_2812

2. Acetyl-CoA:L-glutamate N-acetyltransferase, EC 2.3.1.1
   L-Glutamate + Acetyl-CoA => H+ + CoA + N-Acetyl-L-glutamate  (cytosol)
   Genes: CP022412_2_1085

3. ATP:N-acetyl-L-glutamate 5-phosphotransferase, EC 2.7.2.8
   ATP + N-Acetyl-L-glutamate <=> ADP + n-acetylglutamyl-phosphate  (cytosol)
   Genes: CP022412_2_899

4. N-acetyl-L-glutamate-5-semialdehyde:NADP+ 5-oxidoreductase (phosphrylating), EC 1.2.1.38
   Phosphate + NADP + 2-Acetamido-5-oxopentanoate <=> H+ + NADPH + n-acetylglutamyl-phosphate  (cytosol)
   Genes: CP022412_2_1118

5. N2-Acetyl-L-ornithine:2-oxoglutarate aminotransferase, EC 2.6.1.11
   2-Oxoglutarate + N-Acetylornithine <=> L-Glutamate + 2-Acetamido-5-oxopentanoate  (cytosol)
   Genes: CP022412_2_1117

6. L-Citrulline:L-aspartate ligase (AMP-forming), EC 6.3.4.5
   ATP + L-Aspartate + Citrulline => 2 H+ + AMP + PPi + L-Argininosuccinate  (cytosol)
   Genes: CP022412_2_1119

7. 2-(Nomega-L-arginino)succinate arginine-lyase (fumarate-forming), EC 4.3.2.1
   L-Argininosuccinate <=> Fumarate + L-Arginine  (cytosol)
   Genes: CP022412_2_1085

8. rxn07456, EC 6.3.5.5
   2 ATP + H2CO3 + NH3 => 2 H+ + 2 ADP + Phosphate + Carbamoylphosphate  (cytosol)
   Genes: (CP022412_2_1187 or CP022412_2_2811) and CP022412_2_2812

Genes: CP022412_2_1085, CP022412_2_1187, CP022412_2_2811, CP022412_2_2812, CP022412_2_1119, CP022412_2_1117, CP022412_2_899, CP022412_2_1118

Subsystem: L-arginine biosynthesis II (acetyl cycle)